PlantCoreMetabolism v1.3.0 (Toepfer-Lab/Anatomical_Constraints_C4): tyrosinebiosynthesisI
Organism: an organism or community that the file does not name
3 reactions.

1. CHORISMATEMUT-RXN:Chorismate mutase, EC 5.4.99.5
   Chorismate => Prephenate  (plastid)

2. PREPHENATEDEHYDROG-RXN:Prephenate dehydrogenase, EC 1.3.1.12
   Prephenate + NAD => 0.18 P-HYDROXY-PHENYLPYRUVATE + NADH + CARBON-DIOXIDE + 0.82 P-HYDROXY-PHENYLPYRUVATE  (plastid)

3. TYROSINE-AMINOTRANSFERASE-RXN:Aromatic amino acid transferase, EC 2.6.1.57
   0.18 P-HYDROXY-PHENYLPYRUVATE + 0.82 P-HYDROXY-PHENYLPYRUVATE + L-Glutamate <=> 2-KETOGLUTARATE + L-Tyrosine  (plastid)